Pathway: Metabolic pathways - Methanosphaera sp. BMS (part 3 of 4)
KEGG pathway metb01100
Organism: Methanosphaera sp. BMS (Prokaryotes > Archaea > Methanobacteriota > Methanosphaera)
The steps and any description are KEGG's general ones. This genome's genes are matched to them by orthology.
Only part of this genome's gene assignments is listed here.

[Coenzyme A biosynthesis, archaea, 2-oxoisovalerate => 4-phosphopantoate => CoA (module M00914, partly present)]
8. Dephospho-CoA <=> CoA. GTP + Dephospho-CoA <=> GDP + CoA (R12608, EC 2.7.1.237). Catalysed by GTP-dependent dephospho-CoA kinase: AW729_04485.

[Shikimate pathway, phosphoenolpyruvate + erythrose-4P => chorismate (module M00022, partly present)]
1. Phosphoenolpyruvate + D-Erythrose 4-phosphate <=> 2-Dehydro-3-deoxy-D-arabino-heptonate 7-phosphate. Reaction R01826.
2. 2-Dehydro-3-deoxy-D-arabino-heptonate 7-phosphate <=> 3-Dehydroquinate. Reaction R03083.
3. 3-Dehydroquinate <=> 3-Dehydroshikimate. 3-Dehydroquinate <=> 3-Dehydroshikimate + H2O (R03084, EC 4.2.1.10). Catalysed by 3-dehydroquinate dehydratase I: AW729_04285.
4. 3-Dehydroshikimate <=> Shikimate. Shikimate + NADP+ <=> 3-Dehydroshikimate + NADPH + H+ (R02413, EC 1.1.1.25). Catalysed by shikimate dehydrogenase: AW729_04600.
5. Shikimate <=> Shikimate 3-phosphate. ATP + Shikimate <=> ADP + Shikimate 3-phosphate (R02412, EC 2.7.1.71). Catalysed by shikimate kinase: AW729_06620.
6. Shikimate 3-phosphate <=> 5-O-(1-Carboxyvinyl)-3-phosphoshikimate. Phosphoenolpyruvate + Shikimate 3-phosphate <=> Orthophosphate + 5-O-(1-Carboxyvinyl)-3-phosphoshikimate (R03460, EC 2.5.1.19). Catalysed by 3-phosphoshikimate 1-carboxyvinyltransferase: AW729_03800.
7. 5-O-(1-Carboxyvinyl)-3-phosphoshikimate <=> Chorismate. 5-O-(1-Carboxyvinyl)-3-phosphoshikimate <=> Chorismate + Orthophosphate (R01714, EC 4.2.3.5). Catalysed by chorismate synthase: AW729_04270.

[Thiamine biosynthesis, prokaryotes, AIR (+ DXP/tyrosine) => TMP/TPP (module M00127, partly present)]
1. Sulfur-carrier protein <=> Adenylyl-[sulfur-carrier protein]. Reaction R07459.
2. Adenylyl-[sulfur-carrier protein] <=> Thiocarboxy-[sulfur-carrier protein]. [Enzyme]-S-sulfanylcysteine + Adenylyl-[sulfur-carrier protein] + Reduced acceptor <=> AMP + Thiocarboxy-[sulfur-carrier protein] + [Enzyme]-cysteine + Acceptor (R07461, EC 2.8.1.4). Catalysed by tRNA uracil 4-sulfurtransferase: AW729_06310.
3. New starting compound: L-Tyrosine <=> Iminoglycine. Reaction R10246.
4. 1-Deoxy-D-xylulose 5-phosphate + Iminoglycine + Thiocarboxy-[sulfur-carrier protein] <=> 2-[(2R,5Z)-2-Carboxy-4-methylthiazol-5(2H)-ylidene]ethyl phosphate. Reaction R10247.
5. 2-[(2R,5Z)-2-Carboxy-4-methylthiazol-5(2H)-ylidene]ethyl phosphate <=> 2-(2-Carboxy-4-methylthiazol-5-yl)ethyl phosphate. Reaction R09977.
6. New starting compound: Aminoimidazole ribotide <=> 4-Amino-2-methyl-5-(phosphooxymethyl)pyrimidine. Aminoimidazole ribotide + S-Adenosyl-L-methionine <=> 4-Amino-2-methyl-5-(phosphooxymethyl)pyrimidine + 5'-Deoxyadenosine + L-Methionine + Formate + CO (R03472, EC 4.1.99.17). Catalysed by phosphomethylpyrimidine synthase: AW729_05930, AW729_06020.
7. 4-Amino-2-methyl-5-(phosphooxymethyl)pyrimidine <=> 4-Amino-5-hydroxymethyl-2-methylpyrimidine diphosphate. Reaction R04509 (AW729_10860), as in step 3 of module M00899.
8. 4-Amino-5-hydroxymethyl-2-methylpyrimidine diphosphate + 2-(2-Carboxy-4-methylthiazol-5-yl)ethyl phosphate <=> Thiamin monophosphate. 4-Amino-5-hydroxymethyl-2-methylpyrimidine diphosphate + 2-(2-Carboxy-4-methylthiazol-5-yl)ethyl phosphate <=> Thiamin monophosphate + Diphosphate + CO2 (R10712, EC 2.5.1.3). Catalysed by thiamine-phosphate pyrophosphorylase: AW729_03400.
9. Thiamin monophosphate <=> Thiamin diphosphate. ATP + Thiamin monophosphate <=> ADP + Thiamin diphosphate (R00617, EC 2.7.4.16). Catalysed by thiamine-monophosphate kinase: AW729_07460.

[Pyrimidine deoxyribonucleotide biosynthesis, UDP => dTTP (module M00938, partly present)]
1. UDP <=> dUDP. Reaction R02018.
2. dUDP <=> dUTP. ATP + dUDP <=> ADP + dUTP (R02331, EC 2.7.4.6). Catalysed by nucleoside-diphosphate kinase: AW729_04525.
3. dUTP <=> dUMP. dUTP + H2O <=> dUMP + Diphosphate (R02100, EC 3.6.1.23). Catalysed by dUTP diphosphatase: AW729_04425.
4. dUMP <=> dTMP. dUMP + 5,10-Methylenetetrahydrofolate <=> Dihydrofolate + dTMP (R02101, EC 2.1.1.45). Catalysed by thymidylate synthase: AW729_09550.
5. dTMP <=> dTDP. ATP + dTMP <=> ADP + dTDP (R02094, EC 2.7.4.9). Catalysed by dTMP kinase: AW729_05290.
6. dTDP <=> dTTP. ATP + dTDP <=> ADP + dTTP (R02093, EC 2.7.4.6). Catalysed by nucleoside-diphosphate kinase: AW729_04525.

[Riboflavin biosynthesis, fungi, GTP => riboflavin/FMN/FAD (module M00911, partly present)]
1. GTP <=> 2,5-Diamino-6-(5-phospho-D-ribosylamino)pyrimidin-4(3H)-one. Reaction R00425.
2. 2,5-Diamino-6-(5-phospho-D-ribosylamino)pyrimidin-4(3H)-one => 2,5-Diamino-6-(5-phospho-D-ribitylamino)pyrimidin-4(3H)-one. 2,5-Diamino-6-(5-phospho-D-ribosylamino)pyrimidin-4(3H)-one + NADH + H+ <=> 2,5-Diamino-6-(5-phospho-D-ribitylamino)pyrimidin-4(3H)-one + NAD+ (R09375, EC 1.1.1.302). Catalysed by 2,5-diamino-6-(ribosylamino)-4(3H)-pyrimidinone 5'-phosphate reductase: AW729_09840. Alternatively: 2,5-Diamino-6-(5-phospho-D-ribosylamino)pyrimidin-4(3H)-one + NADPH + H+ <=> 2,5-Diamino-6-(5-phospho-D-ribitylamino)pyrimidin-4(3H)-one + NADP+ (R09376, EC 1.1.1.302). Catalysed by 2,5-diamino-6-(ribosylamino)-4(3H)-pyrimidinone 5'-phosphate reductase: AW729_09840.
3. 2,5-Diamino-6-(5-phospho-D-ribitylamino)pyrimidin-4(3H)-one <=> 5-Amino-6-(5'-phospho-D-ribitylamino)uracil. Reaction R09377.
4. 5-Amino-6-(5'-phospho-D-ribitylamino)uracil <=> 5-Amino-6-(1-D-ribitylamino)uracil. Reaction R07280.
5. New starting compound: D-Ribulose 5-phosphate <=> L-3,4-Dihydroxybutan-2-one 4-phosphate. D-Ribulose 5-phosphate <=> L-3,4-Dihydroxybutan-2-one 4-phosphate + Formate (R07281, EC 4.1.99.12). Catalysed by 3,4-dihydroxy 2-butanone 4-phosphate synthase: AW729_03225.
6. 5-Amino-6-(1-D-ribitylamino)uracil + L-3,4-Dihydroxybutan-2-one 4-phosphate <=> 6,7-Dimethyl-8-(D-ribityl)lumazine. 5-Amino-6-(1-D-ribitylamino)uracil + L-3,4-Dihydroxybutan-2-one 4-phosphate <=> 6,7-Dimethyl-8-(D-ribityl)lumazine + 2 H2O + Orthophosphate (R04457, EC 2.5.1.78). Catalysed by 6,7-dimethyl-8-ribityllumazine synthase: AW729_07935.
7. 6,7-Dimethyl-8-(D-ribityl)lumazine <=> Riboflavin. 2 6,7-Dimethyl-8-(D-ribityl)lumazine <=> Riboflavin + 5-Amino-6-(1-D-ribitylamino)uracil (R00066, EC 2.5.1.9). Catalysed by riboflavin synthase: AW729_09540.
8. Riboflavin <=> FMN. Reaction R00549.
9. FMN <=> FAD. ATP + FMN <=> Diphosphate + FAD (R00161, EC 2.7.7.2). Catalysed by FAD synthetase: AW729_05110.

[Methanofuran biosynthesis (module M00935, partly present)]
1. D-Glyceraldehyde 3-phosphate <=> (5-Formylfuran-3-yl)methyl phosphate. (5-Formylfuran-3-yl)methyl phosphate + Orthophosphate + 2 H2O <=> 2 D-Glyceraldehyde 3-phosphate (R10935, EC 4.2.3.153). Catalysed by (5-formylfuran-3-yl)methyl phosphate synthase: AW729_04945.
2. (5-Formylfuran-3-yl)methyl phosphate <=> [5-(Aminomethyl)furan-3-yl]methyl phosphate. Reaction R11038.
3. [5-(Aminomethyl)furan-3-yl]methyl phosphate <=> [5-(Aminomethyl)furan-3-yl]methyl diphosphate. [5-(Aminomethyl)furan-3-yl]methyl phosphate + ATP <=> [5-(Aminomethyl)furan-3-yl]methyl diphosphate + ADP (R11039, EC 2.7.4.31). Catalysed by 5-(aminomethyl)-3-furanmethanol phosphate kinase: AW729_09990.
4. New starting compound: L-Tyrosine <=> Tyramine. L-Tyrosine <=> Tyramine + CO2 (R00736, EC 4.1.1.25). Catalysed by tyrosine decarboxylase / aspartate 1-decarboxylase: AW729_05440.
5. Tyramine <=> gamma-Glutamyltyramine. ATP + Tyramine + L-Glutamate <=> ADP + Orthophosphate + gamma-Glutamyltyramine (R10902, EC 6.3.4.24). Catalysed by tyramine---L-glutamate ligase: AW729_05135.
6. [5-(Aminomethyl)furan-3-yl]methyl diphosphate + gamma-Glutamyltyramine <=> (4-{4-[2-(gamma-L-Glutamylamino)ethyl]phenoxymethyl}furan-2-yl)methanamine. [5-(Aminomethyl)furan-3-yl]methyl diphosphate + gamma-Glutamyltyramine <=> (4-{4-[2-(gamma-L-Glutamylamino)ethyl]phenoxymethyl}furan-2-yl)methanamine + Diphosphate (R11040, EC 2.5.1.131). Catalysed by (4-(4-[2-(gamma-L-glutamylamino)ethyl]phenoxymethyl)furan-2-yl)methanamine synthase: AW729_05140.

[Guanine ribonucleotide biosynthesis, IMP => GDP,GTP (module M00050, partly present)]
1. IMP <=> Xanthosine 5'-phosphate. IMP + NAD+ + H2O <=> Xanthosine 5'-phosphate + NADH + H+ (R01130, EC 1.1.1.205). Catalysed by IMP dehydrogenase: AW729_04940.
2. Xanthosine 5'-phosphate <=> GMP. ATP + Xanthosine 5'-phosphate + Ammonia <=> AMP + Diphosphate + GMP (R01230, EC 6.3.5.2). Catalysed by GMP synthase (glutamine-hydrolysing): AW729_09010, AW729_09015. Alternatively: ATP + Xanthosine 5'-phosphate + L-Glutamine + H2O <=> AMP + Diphosphate + GMP + L-Glutamate (R01231, EC 6.3.5.2). Catalysed by GMP synthase (glutamine-hydrolysing): AW729_09010, AW729_09015.
3. GMP <=> GDP. Reaction R00332.
4. GDP <=> GTP. ATP + GDP <=> ADP + GTP (R00330, EC 2.7.4.6). Catalysed by nucleoside-diphosphate kinase: AW729_04525.

[Deoxyribonucleotide biosynthesis, ADP/GDP/CDP/UDP => dATP/dGTP/dCTP/dUTP (module M00053, partly present)]
1. ADP <=> dADP. Reaction R02017.
2. dADP <=> dATP. ATP + dADP <=> ADP + dATP (R01137, EC 2.7.4.6). Catalysed by nucleoside-diphosphate kinase: AW729_04525.
3. New starting compound: GDP <=> dGDP. Reaction R02019.
4. dGDP <=> dGTP. ATP + dGDP <=> ADP + dGTP (R01857, EC 2.7.4.6). Catalysed by nucleoside-diphosphate kinase: AW729_04525.
5. New starting compound: CDP <=> dCDP. Reaction R02024.
6. dCDP <=> dCTP. ATP + dCDP <=> ADP + dCTP (R02326, EC 2.7.4.6). Catalysed by nucleoside-diphosphate kinase: AW729_04525.
7. New starting compound: UDP <=> dUDP. Reaction R02018.
8. dUDP <=> dUTP. Reaction R02331 (AW729_04525), as in step 2 of module M00938.

[Phenylalanine biosynthesis, chorismate => phenylpyruvate => phenylalanine (module M00024, partly present)]
1. Chorismate <=> Prephenate (R01715, EC 5.4.99.5). Catalysed by chorismate mutase: AW729_06615.
2. Prephenate <=> Phenylpyruvate. Prephenate <=> Phenylpyruvate + H2O + CO2 (R01373, EC 4.2.1.51). Catalysed by prephenate dehydratase: AW729_08355.
3. Phenylpyruvate <=> L-Phenylalanine. L-Phenylalanine + 2-Oxoglutarate <=> Phenylpyruvate + L-Glutamate (R00694, EC 2.6.1.1, 2.6.1.9). Catalysed by aspartate aminotransferase: AW729_03765; histidinol-phosphate aminotransferase: AW729_08905.

[Tyrosine biosynthesis, chorismate => HPP => tyrosine (module M00025, partly present)]
1. Chorismate <=> Prephenate. Reaction R01715 (AW729_06615), as in step 1 of module M00024.
2. Prephenate <=> 3-(4-Hydroxyphenyl)pyruvate. Prephenate + NAD+ <=> 3-(4-Hydroxyphenyl)pyruvate + CO2 + NADH + H+ (R01728, EC 1.3.1.12). Catalysed by prephenate dehydrogenase: AW729_10425.
3. 3-(4-Hydroxyphenyl)pyruvate <=> L-Tyrosine. L-Tyrosine + 2-Oxoglutarate <=> 3-(4-Hydroxyphenyl)pyruvate + L-Glutamate (R00734, EC 2.6.1.1, 2.6.1.9). Catalysed by aspartate aminotransferase: AW729_03765; histidinol-phosphate aminotransferase: AW729_08905.

[Coenzyme F430 biosynthesis, sirohydrochlorin => coenzyme F430 (module M00836, partly present)]
1. Sirohydrochlorin <=> Nickel-sirohydrochlorin. Sirohydrochlorin + Nickel(2+) <=> Nickel-sirohydrochlorin + 2 H+ (R11626, EC 4.99.1.11). Catalysed by sirohydrochlorin cobalto/nickelchelatase: AW729_07475.
2. Nickel-sirohydrochlorin <=> Nickel-sirohydrochlorin a,c-diamide. Reaction R11627.
3. Nickel-sirohydrochlorin a,c-diamide <=> 15,17(3)-Seco-F430-17(3)-acid. ATP + Nickel-sirohydrochlorin a,c-diamide + 3 Reduced acceptor + H2O <=> ADP + Orthophosphate + 15,17(3)-Seco-F430-17(3)-acid + 3 Acceptor (R11628, EC 6.3.3.7). Catalysed by Ni-sirohydrochlorin a,c-diamide reductive cyclase subunit CfbC: AW729_10175; Ni-sirohydrochlorin a,c-diamide reductive cyclase subunit CfbD: AW729_08130.
4. 15,17(3)-Seco-F430-17(3)-acid <=> Coenzyme F430. 15,17(3)-Seco-F430-17(3)-acid + ATP <=> Coenzyme F430 + ADP + Orthophosphate (R11629, EC 6.4.1.9). Catalysed by coenzyme F430 synthetase: AW729_08865.

[UDP-GalNAc biosynthesis, Fru-6P => UDP-GalNAc (module M01002, partly present)]
1. D-Fructose 6-phosphate <=> D-Glucosamine 6-phosphate. Reaction R00768 (AW729_00415, AW729_09785), as in step 1 of module M00909.
2. D-Glucosamine 6-phosphate <=> D-Galactosamine 6-phosphate. Reaction R12220.
3. D-Galactosamine 6-phosphate <=> alpha-D-Galactosamine 1-phosphate. Reaction R12221.
4. alpha-D-Galactosamine 1-phosphate <=> N-Acetyl-alpha-D-galactosamine 1-phosphate. Acetyl-CoA + alpha-D-Galactosamine 1-phosphate <=> CoA + N-Acetyl-alpha-D-galactosamine 1-phosphate (R12242, EC 2.3.1.276). Catalysed by UDP-N-acetylglucosamine diphosphorylase / glucose-1-phosphate thymidylyltransferase / UDP-N-acetylgalactosamine diphosphorylase / glucosamine-1-phosphate N-acetyltransferase / galactosamine-1-phosphate N-acetyltransferase: AW729_09130.
5. N-Acetyl-alpha-D-galactosamine 1-phosphate <=> UDP-N-acetyl-D-galactosamine. UTP + N-Acetyl-alpha-D-galactosamine 1-phosphate <=> Diphosphate + UDP-N-acetyl-D-galactosamine (R10183, EC 2.7.7.83). Catalysed by UDP-N-acetylglucosamine diphosphorylase / glucose-1-phosphate thymidylyltransferase / UDP-N-acetylgalactosamine diphosphorylase / glucosamine-1-phosphate N-acetyltransferase / galactosamine-1-phosphate N-acetyltransferase: AW729_09130.

[Serine biosynthesis, glycerate-3P => serine (module M00020, partly present)]
1. 3-Phospho-D-glycerate <=> 3-Phosphonooxypyruvate. 3-Phospho-D-glycerate + NAD+ <=> 3-Phosphonooxypyruvate + NADH + H+ (R01513, EC 1.1.1.95). Catalysed by D-3-phosphoglycerate dehydrogenase / 2-oxoglutarate reductase: AW729_10050.
2. 3-Phosphonooxypyruvate <=> O-Phospho-L-serine. Reaction R04173.
3. O-Phospho-L-serine <=> L-Serine. O-Phospho-L-serine + H2O <=> L-Serine + Orthophosphate (R00582, EC 3.1.3.3). Catalysed by phosphoserine phosphatase: AW729_10335.

[Methionine degradation (module M00035, partly present)]
1. L-Methionine <=> S-Adenosyl-L-methionine. Orthophosphate + Diphosphate + S-Adenosyl-L-methionine <=> ATP + L-Methionine + H2O (R00177, EC 2.5.1.6). Catalysed by S-adenosylmethionine synthetase: AW729_03880, AW729_08065.
2. S-Adenosyl-L-methionine <=> S-Adenosyl-L-homocysteine. S-Adenosyl-L-methionine + DNA cytosine <=> S-Adenosyl-L-homocysteine + 5-Methylcytosine in DNA (R04858, EC 2.1.1.37). Catalysed by DNA (cytosine-5)-methyltransferase 1: AW729_08585.
3. S-Adenosyl-L-homocysteine <=> L-Homocysteine. Reaction R00192.
4. L-Serine + L-Homocysteine <=> L-Cystathionine. Reaction R01290.

[Polyamine biosynthesis, arginine => agmatine => putrescine => spermidine (module M00133, partly present)]
1. L-Arginine <=> Agmatine. L-Arginine <=> Agmatine + CO2 (R00566, EC 4.1.1.19). Catalysed by arginine decarboxylase: AW729_08900.
2. Agmatine <=> Putrescine. Agmatine + H2O <=> Putrescine + Urea (R01157, EC 3.5.3.11). Catalysed by agmatinase: AW729_04965.
3. New starting compound: S-Adenosyl-L-methionine <=> S-Adenosylmethioninamine. Reaction R00178.
4. S-Adenosylmethioninamine + Putrescine <=> Spermidine. Reaction R01920.

[UDP-Glc biosynthesis, Glc => UDP-Glc (module M00549, partly present)]
1. alpha-D-Glucose <=> alpha-D-Glucose 6-phosphate. Reaction R01786 or R02189.
2. alpha-D-Glucose 6-phosphate <=> D-Glucose 1-phosphate. D-Glucose 1-phosphate <=> alpha-D-Glucose 6-phosphate (R00959, EC 5.4.2.2). Catalysed by phosphomannomutase / phosphoglucomutase: AW729_05860.
3. D-Glucose 1-phosphate <=> UDP-glucose. UTP + D-Glucose 1-phosphate <=> Diphosphate + UDP-glucose (R00289, EC 2.7.7.9). Catalysed by UTP--glucose-1-phosphate uridylyltransferase: AW729_03830, AW729_10305.

[Further reactions]
* Acetoacetyl-[acp] <=> (3R)-3-Hydroxybutanoyl-[acyl-carrier protein]. (3R)-3-Hydroxybutanoyl-[acyl-carrier protein] + NADP+ <=> Acetoacetyl-[acp] + NADPH + H+ (R04533, EC 1.1.1.100). Catalysed by 3-oxoacyl-[acyl-carrier protein] reductase: AW729_02455.
* 3-Oxohexanoyl-[acp] <=> (3R)-3-Hydroxyhexanoyl-[acyl-carrier protein]. (3R)-3-Hydroxyhexanoyl-[acyl-carrier protein] + NADP+ <=> 3-Oxohexanoyl-[acp] + NADPH + H+ (R04953, EC 1.1.1.100). Catalysed by 3-oxoacyl-[acyl-carrier protein] reductase: AW729_02455.
* 3-Oxooctanoyl-[acp] <=> (3R)-3-Hydroxyoctanoyl-[acyl-carrier protein]. (3R)-3-Hydroxyoctanoyl-[acyl-carrier protein] + NADP+ <=> 3-Oxooctanoyl-[acp] + NADPH + H+ (R04536, EC 1.1.1.100). Catalysed by 3-oxoacyl-[acyl-carrier protein] reductase: AW729_02455.
* 3-Oxodecanoyl-[acp] <=> (3R)-3-Hydroxydecanoyl-[acyl-carrier protein]. (3R)-3-Hydroxydecanoyl-[acyl-carrier protein] + NADP+ <=> 3-Oxodecanoyl-[acp] + NADPH (R04534, EC 1.1.1.100). Catalysed by 3-oxoacyl-[acyl-carrier protein] reductase: AW729_02455.
* 3-Oxododecanoyl-[acp] <=> (3R)-3-Hydroxydodecanoyl-[acyl-carrier protein]. (3R)-3-Hydroxydodecanoyl-[acyl-carrier protein] + NADP+ <=> 3-Oxododecanoyl-[acp] + NADPH + H+ (R04964, EC 1.1.1.100). Catalysed by 3-oxoacyl-[acyl-carrier protein] reductase: AW729_02455.
* 3-Oxotetradecanoyl-[acp] <=> (3R)-3-Hydroxytetradecanoyl-[acyl-carrier protein]. (3R)-3-Hydroxytetradecanoyl-[acyl-carrier protein] + NADP+ <=> 3-Oxotetradecanoyl-[acp] + NADPH + H+ (R04566, EC 1.1.1.100). Catalysed by 3-oxoacyl-[acyl-carrier protein] reductase: AW729_02455.
* 3-Oxohexadecanoyl-[acp] <=> (3R)-3-Hydroxypalmitoyl-[acyl-carrier protein]. (3R)-3-Hydroxypalmitoyl-[acyl-carrier protein] + NADP+ <=> 3-Oxohexadecanoyl-[acp] + NADPH + H+ (R04543, EC 1.1.1.100). Catalysed by 3-oxoacyl-[acyl-carrier protein] reductase: AW729_02455.
* 3-Oxohexanoyl-CoA <=> Butanoyl-CoA + Acetyl-CoA. Acetyl-CoA + Butanoyl-CoA <=> CoA + 3-Oxohexanoyl-CoA (R01177, EC 2.3.1.9). Catalysed by acetyl-CoA C-acetyltransferase: AW729_06550.
* 2-Hydroxymuconate <=> gamma-Oxalocrotonate (R03966, EC 5.3.2.6). Catalysed by 4-oxalocrotonate tautomerase: AW729_06365.
* 2-Hydroxy-5-methyl-cis,cis-muconate <=> 2-Oxo-5-methyl-cis-muconate (R05389, EC 5.3.2.6). Catalysed by 4-oxalocrotonate tautomerase: AW729_06365.
* Dolichyl phosphate <=> N-Acetyl-D-glucosaminyldiphosphodolichol. UDP-N-acetyl-alpha-D-glucosamine + Dolichyl phosphate <=> UMP + N-Acetyl-D-glucosaminyldiphosphodolichol (R05969, EC 2.7.8.15). Catalysed by UDP-N-acetylglucosamine--dolichyl-phosphate N-acetylglucosaminephosphotransferase: AW729_06825.
* 2-Oxoglutarate <=> L-Glutamate. L-Glutamate + NADP+ + H2O <=> 2-Oxoglutarate + Ammonia + NADPH + H+ (R00248, EC 1.4.1.4). Catalysed by glutamate dehydrogenase (NADP+): AW729_08445.
* 7,8-Dihydroneopterin <=> 6-(Hydroxymethyl)-7,8-dihydropterin. 7,8-Dihydroneopterin <=> Glycolaldehyde + 6-(Hydroxymethyl)-7,8-dihydropterin (R03504, EC 4.1.2.25). Catalysed by dihydroneopterin aldolase: AW729_08545.
* 6-(Hydroxymethyl)-7,8-dihydropterin <=> 6-Hydroxymethyl-7,8-dihydropterin diphosphate. ATP + 6-(Hydroxymethyl)-7,8-dihydropterin <=> AMP + 6-Hydroxymethyl-7,8-dihydropterin diphosphate (R03503, EC 2.7.6.3). Catalysed by 2-amino-4-hydroxy-6-hydroxymethyldihydropteridine diphosphokinase: AW729_04670.
* S-Methyl-5-thio-D-ribose 1-phosphate <=> S-Methyl-5-thio-D-ribulose 1-phosphate (R04420, EC 5.3.1.23). Catalysed by methylthioribose-1-phosphate isomerase: AW729_10780.
* 2,3-Dimethyl-5-phytylquinol <=> gamma-Tocopherol (R07502, EC 5.5.1.24). Catalysed by tocopherol cyclase: AW729_02110.
* 2-Methyl-6-phytylquinol <=> delta-Tocopherol (R07503, EC 5.5.1.24). Catalysed by tocopherol cyclase: AW729_02110.
* 6-Geranylgeranyl-2,3-dimethylbenzene-1,4-diol <=> gamma-Tocotrienol. gamma-Tocotrienol <=> 6-Geranylgeranyl-2,3-dimethylbenzene-1,4-diol (R10624, EC 5.5.1.24). Catalysed by tocopherol cyclase: AW729_02110.
* 6-Geranylgeranyl-2-methylbenzene-1,4-diol <=> delta-Tocotrienol. delta-Tocotrienol <=> 6-Geranylgeranyl-2-methylbenzene-1,4-diol (R10623, EC 5.5.1.24). Catalysed by tocopherol cyclase: AW729_02110.
* Glycine <=> L-Serine. 5,10-Methylenetetrahydrofolate + Glycine + H2O <=> Tetrahydrofolate + L-Serine (R00945, EC 2.1.2.1). Catalysed by glycine hydroxymethyltransferase: AW729_08030.
* Hydroxypyruvate <=> D-Glycerate. D-Glycerate + NAD+ <=> Hydroxypyruvate + NADH + H+ (R01388, EC 1.1.1.29). Catalysed by glycerate dehydrogenase: AW729_00320.
* L-Glutamate <=> L-Glutamyl-tRNA(Glu). tRNA(Glu) + L-Glutamate + ATP <=> L-Glutamyl-tRNA(Glu) + Diphosphate + AMP (R05578, EC 6.1.1.17). Catalysed by glutamyl-tRNA synthetase: gltX (AW729_02805).
* 2-Phosphoglycolate <=> Glycolate. 2-Phosphoglycolate + H2O <=> Glycolate + Orthophosphate (R01334, EC 3.1.3.18). Catalysed by phosphoglycolate phosphatase: AW729_01030, AW729_01035, AW729_01985, AW729_02460.
* Glycine <=> Ammonia. Glycine + Tetrahydrofolate + NAD+ <=> 5,10-Methylenetetrahydrofolate + Ammonia + CO2 + NADH + H+ (R01221, EC 1.4.1.27). Catalysed by dihydrolipoyl dehydrogenase: AW729_10505.
* 3-Ketoglutaryl-[acp] methyl ester <=> 3-Hydroxyglutaryl-[acp] methyl ester. 3-Ketoglutaryl-[acp] methyl ester + NADPH + H+ <=> 3-Hydroxyglutaryl-[acp] methyl ester + NADP+ (R10116, EC 1.1.1.100). Catalysed by 3-oxoacyl-[acyl-carrier protein] reductase: AW729_02455.
* 3-Ketopimeloyl-[acp] methyl ester <=> 3-Hydroxypimeloyl-[acp] methyl ester. 3-Ketopimeloyl-[acp] methyl ester + NADPH + H+ <=> 3-Hydroxypimeloyl-[acp] methyl ester + NADP+ (R10120, EC 1.1.1.100). Catalysed by 3-oxoacyl-[acyl-carrier protein] reductase: AW729_02455.
* D-Ribulose 1-phosphate <=> Glycerone phosphate. D-Ribulose 1-phosphate <=> Glycerone phosphate + Glycolaldehyde (R12696, EC 4.1.2.17). Catalysed by L-fuculose-phosphate aldolase: AW729_07345.
* 4-Hydroxy-3-polyprenylbenzoate <=> 2-Polyprenylphenol. 2-Polyprenylphenol + CO2 <=> 4-Hydroxy-3-polyprenylbenzoate (R04985, EC 4.1.1.98). Catalysed by flavin prenyltransferase: AW729_06745.
* UDP-glucose <=> UDP-glucuronate. UDP-glucose + H2O + 2 NAD+ <=> UDP-glucuronate + 2 NADH + 2 H+ (R00286, EC 1.1.1.22). Catalysed by UDPglucose 6-dehydrogenase: AW729_01025, AW729_06075.
* N-Succinyl-2-L-amino-6-oxoheptanedioate <=> N-Succinyl-LL-2,6-diaminoheptanedioate. N-Succinyl-LL-2,6-diaminoheptanedioate + 2-Oxoglutarate <=> N-Succinyl-2-L-amino-6-oxoheptanedioate + L-Glutamate (R04475, EC 2.6.1.17). Catalysed by acetylornithine/N-succinyldiaminopimelate aminotransferase: AW729_07060.
* Adenosyl cobyrinate a,c diamide <=> Adenosyl cobyrinate hexaamide. Adenosyl cobyrinate a,c diamide + 4 L-Glutamine + 4 ATP + 4 H2O <=> Adenosyl cobyrinate hexaamide + 4 L-Glutamate + 4 Orthophosphate + 4 ADP (R05225, EC 6.3.5.10). Catalysed by adenosylcobyric acid synthase: AW729_09620.
* Adenosyl cobyrinate hexaamide <=> Adenosyl cobinamide. ATP + Adenosyl cobyrinate hexaamide + (R)-1-Aminopropan-2-ol <=> ADP + Orthophosphate + Adenosyl cobinamide (R07302, EC 6.3.1.10). Catalysed by adenosylcobinamide-phosphate synthase: AW729_07330.
* Adenosyl cobyrinate hexaamide <=> Adenosyl cobinamide phosphate. Adenosyl cobyrinate hexaamide + D-1-Aminopropan-2-ol O-phosphate + ATP <=> Adenosyl cobinamide phosphate + ADP + Orthophosphate (R06529, EC 6.3.1.10). Catalysed by adenosylcobinamide-phosphate synthase: AW729_07330.
* Adenosyl cobinamide phosphate <=> Adenosine-GDP-cobinamide. Adenosyl cobinamide phosphate + GTP <=> Adenosine-GDP-cobinamide + Diphosphate (R05222, EC 2.7.7.62). Catalysed by adenosylcobinamide-phosphate guanylyltransferase: AW729_05540.
* Adenosine-GDP-cobinamide + alpha-Ribazole <=> Cobamide coenzyme. Cobamide coenzyme + GMP <=> Adenosine-GDP-cobinamide + alpha-Ribazole (R05223, EC 2.7.8.26). Catalysed by adenosylcobinamide-GDP ribazoletransferase: AW729_09915.
* Phenylacetic acid <=> Phenylacetyl-CoA. ATP + Phenylacetic acid + CoA <=> AMP + Diphosphate + Phenylacetyl-CoA (R02539, EC 6.2.1.30). Catalysed by phenylacetate-CoA ligase: AW729_10685, AW729_10850.
* (3S)-3-Hydroxyadipyl-CoA <=> 3-Oxoadipyl-CoA. (3S)-3-Hydroxyadipyl-CoA + NAD+ <=> 3-Oxoadipyl-CoA + NADH + H+ (R06941, EC 1.1.1.157). Catalysed by 3-hydroxybutyryl-CoA dehydrogenase: AW729_02425.
* L-Leucine <=> 4-Methyl-2-oxopentanoate. L-Leucine + 2-Oxoglutarate <=> 4-Methyl-2-oxopentanoate + L-Glutamate (R01090, EC 2.6.1.42). Catalysed by branched-chain amino acid aminotransferase: AW729_07250.
* D-Mannose 6-phosphate <=> D-Mannose 1-phosphate (R01818, EC 5.4.2.8). Catalysed by phosphomannomutase / phosphoglucomutase: AW729_05860.
* Oxaloacetate <=> L-Aspartate. L-Aspartate + 2-Oxoglutarate <=> Oxaloacetate + L-Glutamate (R00355, EC 2.6.1.1). Catalysed by aspartate aminotransferase: AW729_03765.
* Indoleglycerol phosphate <=> Indole. Indoleglycerol phosphate <=> Indole + D-Glyceraldehyde 3-phosphate (R02340, EC 4.2.1.20). Catalysed by tryptophan synthase alpha chain: AW729_10515; tryptophan synthase beta chain: AW729_10520; tryptophan synthase beta chain: AW729_00175.
* 7,8-Dihydroneopterin 3'-triphosphate <=> 6-Carboxy-5,6,7,8-tetrahydropterin. 7,8-Dihydroneopterin 3'-triphosphate + H2O <=> 6-Carboxy-5,6,7,8-tetrahydropterin + Acetaldehyde + Triphosphate (R09959, EC 4.1.2.50). Catalysed by 6-pyruvoyltetrahydropterin/6-carboxytetrahydropterin synthase: AW729_08325.
* 6-Carboxy-5,6,7,8-tetrahydropterin <=> 7-Carboxy-7-carbaguanine. 6-Carboxy-5,6,7,8-tetrahydropterin <=> 7-Carboxy-7-carbaguanine + Ammonia (R10002, EC 4.3.99.3). Catalysed by 7-carboxy-7-deazaguanine synthase: AW729_08330.
* 7-Carboxy-7-carbaguanine <=> 7-Cyano-7-carbaguanine. 2 ATP + Ammonia + 7-Carboxy-7-carbaguanine <=> 2 AMP + 2 Diphosphate + 7-Cyano-7-carbaguanine (R09978, EC 6.3.4.20). Catalysed by 7-cyano-7-deazaguanine synthase: AW729_09905.
* Acetate <=> Acetyl-CoA. ATP + Acetate + CoA <=> AMP + Diphosphate + Acetyl-CoA (R00235, EC 6.2.1.1). Catalysed by acetyl-CoA synthetase: AW729_05850.
* Phosphoenolpyruvate <=> 3-Phosphonopyruvate (R00661, EC 5.4.2.9). Catalysed by phosphoenolpyruvate phosphomutase / 2-hydroxyethylphosphonate cytidylyltransferase: AW729_03845.
* 3-Phosphonopyruvate <=> Phosphonoacetaldehyde. 3-Phosphonopyruvate <=> Phosphonoacetaldehyde + CO2 (R04053, EC 4.1.1.82). Catalysed by phosphonopyruvate decarboxylase: AW729_03840.
* 2-Hydroxyethylphosphonate <=> Cytidine 5'-{[hydroxy(2-hydroxyethyl)phosphonoyl]phosphate}. 2-Hydroxyethylphosphonate + CTP <=> Cytidine 5'-{[hydroxy(2-hydroxyethyl)phosphonoyl]phosphate} + Diphosphate (R12498, EC 2.7.7.104). Catalysed by phosphoenolpyruvate phosphomutase / 2-hydroxyethylphosphonate cytidylyltransferase: AW729_03845.
* IMP <=> Inosine. IMP + H2O <=> Inosine + Orthophosphate (R01126, EC 3.1.3.5). Catalysed by 5'/3'-nucleotidase: AW729_07235.
* AMP <=> Adenosine. AMP + H2O <=> Adenosine + Orthophosphate (R00183, EC 3.1.3.5). Catalysed by 5'/3'-nucleotidase: AW729_07235.
* Dethiobiotin <=> Biotin. Dethiobiotin + Sulfur donor + 2 S-Adenosyl-L-methionine + 2 e- + 2 H+ <=> Biotin + 2 L-Methionine + 2 5'-Deoxyadenosine (R01078, EC 2.8.1.6). Catalysed by biotin synthase: AW729_02540.
* 7,8-Dihydroneopterin 3'-triphosphate <=> 6-Pyruvoyltetrahydropterin. 7,8-Dihydroneopterin 3'-triphosphate <=> 6-Pyruvoyltetrahydropterin + Triphosphate (R04286, EC 4.2.3.12). Catalysed by 6-pyruvoyltetrahydropterin/6-carboxytetrahydropterin synthase: AW729_08325.
* Ammonia <=> L-Glutamine. ATP + L-Glutamate + Ammonia <=> ADP + Orthophosphate + L-Glutamine (R00253, EC 6.3.1.2). Catalysed by glutamine synthetase: AW729_02105, AW729_06005.
* L-Aspartate <=> beta-Alanine. L-Aspartate <=> beta-Alanine + CO2 (R00489, EC 4.1.1.11). Catalysed by tyrosine decarboxylase / aspartate 1-decarboxylase: AW729_05440.
* O-Phospho-L-homoserine <=> L-Threonine. O-Phospho-L-homoserine + H2O <=> L-Threonine + Orthophosphate (R01466, EC 4.2.3.1). Catalysed by threonine synthase: AW729_04310.
* L-Glutamate + L-Cysteine <=> gamma-L-Glutamyl-L-cysteine. ATP + L-Glutamate + L-Cysteine <=> ADP + Orthophosphate + gamma-L-Glutamyl-L-cysteine (R00894, EC 6.3.2.2). Catalysed by glutamate---cysteine ligase: AW729_00920, AW729_06995.
* 1D-myo-Inositol 3-phosphate <=> myo-Inositol. 1D-myo-Inositol 3-phosphate + H2O <=> myo-Inositol + Orthophosphate (R01187, EC 3.1.3.25). Catalysed by myo-inositol-1(or 4)-monophosphatase: AW729_08885.
* (S)-1-Pyrroline-5-carboxylate <=> L-Proline. L-Proline + NADP+ <=> (S)-1-Pyrroline-5-carboxylate + NADPH + H+ (R01251, EC 1.5.1.2). Catalysed by pyrroline-5-carboxylate reductase: AW729_08990.
* Dihydrolipoylprotein <=> Lipoylprotein. Dihydrolipoylprotein + NAD+ <=> Lipoylprotein + NADH + H+ (R03815, EC 1.8.1.4). Catalysed by dihydrolipoyl dehydrogenase: AW729_10505.
* (S)-1-Pyrroline-5-carboxylate <=> L-Proline. L-Proline + NAD+ <=> (S)-1-Pyrroline-5-carboxylate + NADH + H+ (R01248, EC 1.5.1.2). Catalysed by pyrroline-5-carboxylate reductase: AW729_08990.
* GMP <=> Guanosine. GMP + H2O <=> Guanosine + Orthophosphate (R01227, EC 3.1.3.5). Catalysed by 5'/3'-nucleotidase: AW729_07235.
* L-Arogenate <=> L-Phenylalanine. L-Arogenate <=> L-Phenylalanine + H2O + CO2 (R00691, EC 4.2.1.51). Catalysed by prephenate dehydratase: AW729_08355.
* D-Glucose 1-phosphate <=> D-Glucose 6-phosphate (R08639, EC 5.4.2.2). Catalysed by phosphomannomutase / phosphoglucomutase: AW729_05860.
* Hexadecanoic acid <=> Palmitoyl-CoA. ATP + Hexadecanoic acid + CoA <=> AMP + Palmitoyl-CoA + Diphosphate (R01280, EC 6.2.1.3). Catalysed by long-chain-fatty-acid---CoA ligase: AW729_03315.
* D-Ribose 5-phosphate <=> 5-Phospho-alpha-D-ribose 1-diphosphate. ATP + D-Ribose 5-phosphate <=> AMP + 5-Phospho-alpha-D-ribose 1-diphosphate (R01049, EC 2.7.6.1). Catalysed by ribose-phosphate pyrophosphokinase: AW729_09605.
* 2-Oxoadipate <=> Glutaryl-CoA. 2-Oxoadipate + CoA + NAD+ <=> Glutaryl-CoA + CO2 + NADH + H+ (R01933, EC 1.2.1.-). Catalysed by dihydrolipoyl dehydrogenase: AW729_10505.
* 3-Oxostearoyl-[acp] <=> (3R)-3-Hydroxyoctadecanoyl-[acyl-carrier protein]. 3-Oxostearoyl-[acp] + NADPH + H+ <=> (3R)-3-Hydroxyoctadecanoyl-[acyl-carrier protein] + NADP+ (R07763, EC 1.1.1.100). Catalysed by 3-oxoacyl-[acyl-carrier protein] reductase: AW729_02455.
* Acetoacetyl-CoA <=> (S)-3-Hydroxybutanoyl-CoA. (S)-3-Hydroxybutanoyl-CoA + NADP+ <=> Acetoacetyl-CoA + NADPH + H+ (R01976, EC 1.1.1.157). Catalysed by 3-hydroxybutyryl-CoA dehydrogenase: AW729_02425.
* L-Glutamate <=> L-Glutamine. L-Glutamine + H2O <=> L-Glutamate + Ammonia (R00256, EC 3.5.1.2, 6.3.5.5). Catalysed by carbamoyl-phosphate synthase large subunit: AW729_09765; carbamoyl-phosphate synthase small subunit: AW729_09760; phosphoribosylformylglycinamidine synthase subunit PurQ / glutaminase: AW729_09800.
